# Phospholipid Biosynthesis CL(14:1(9Z)/15:0/15:1(9Z)/18:0) (PW760015)

Organism: Escherichia coli
Category: Metabolic

## Description
Phospholipids are membrane components in E. coli. The major phospholipids of E. coli are phosphatidylethanolamine, phosphatidylglycerol and cardiolipin. All phospholipids contain sn-glycerol-3-phosphate esterified with fatty acids at the sn-1 and sn-2 positions. The reaction starts from a glycerone phosphate (dihydroxyacetone phosphate) produced in glycolysis. The glycerone phosphate is transformed to a sn-glycerol 3-phosphate (glycerol 3 phosphate) by NADPH driven glycerol-3-phosphate dehydrogenase. Sn-glycerol 3-phosphate is transformed to a 1-acyl-sn-glycerol 3-phosphate(1-oleyl-2-lyso-phosphatidate , 1-palmitoylglycerol 3-phosphate , 1-stearoyl-sn-glycerol 3-phosphate). This can be achieve by a sn-glycerol-3-phosphate 1-0-acyltransferase that interacts either with a long-chain acyl-CoA or with an acyl-[acp]. The 1-acyl-sn-glycerol 3-phosphate is transformed into a 1,2-diacyl-sn-glycerol 3-phosphate through a 1-acylglycerol-3-phosphate O-acyltransferase. This compound is then converted into a CPD-diacylglycerol through a CTP (phosphatidate cytididyltransferase. CPD-diacylglycerol can be transformed either to a L-1-phosphatidylserine or a L-1-phosphatidylglycerol-phosphate through a phosphatidylserine synthase or a phosphatidylglycerophosphate synthase respectively. The L-1-phosphatidylserine transforms into L-1-phosphatidylethanolamine through a phosphatidylserine decarboxylase, o the other hand L-1-phosphatidylglycerol-phosphate gets transformed into a L-1-phosphatidyl-glycerol through a phosphatidylglycerophosphatase. These 2 products combines produce a cardiolipin and a ethanolamine. The L-1 phosphatidyl-glycerol can also interact with cardiolipin synthase resulting in a glycerol and a cardiolipin.

## References
PMID 26443744